Pathway: Nitrogen cycle - Burkholderia humptydooensis FDAARGOS_899
KEGG pathway bhg01310
Organism: Burkholderia humptydooensis FDAARGOS_899 (Prokaryotes > Bacteria > Betaproteobacteria > Burkholderia)
Genes are placed on KEGG's reference pathway by orthology. The organism may not use every step.
Class: Pathway map

Dissimilatory nitrate reduction, nitrate => ammonia (module M00530, complete in this genome)
(1) Nitrate => Nitrite. Nitrite + Acceptor + H2O <=> Nitrate + Reduced acceptor (R00798, EC 1.7.99.-). Catalysed by nitrate reductase / nitrite oxidoreductase, alpha subunit: I6G56_13750, I6G56_22130; nitrate reductase / nitrite oxidoreductase, beta subunit: narH (I6G56_13755), narH (I6G56_22135); assimilatory nitrate reductase catalytic subunit: I6G56_03935; nitrate reductase gamma subunit: narI (I6G56_13765), narI (I6G56_22145). Alternatively: Nitrate + Hydroquinone <=> Nitrite + Quinone + H2O (R09497, EC 1.7.5.1). Catalysed by nitrate reductase / nitrite oxidoreductase, alpha subunit: I6G56_13750, I6G56_22130; nitrate reductase / nitrite oxidoreductase, beta subunit: narH; nitrate reductase gamma subunit: narI.
(2) Nitrite => Ammonia. Ammonia + 3 NAD+ + 2 H2O <=> Nitrite + 3 NADH + 3 H+ (R00787, EC 1.7.1.15, 1.7.1.4). Catalysed by nitrite reductase (NADH) large subunit: nirB (I6G56_21790); nitrite reductase (NADH) small subunit: nirD (I6G56_21795); nitrite reductase [NAD(P)H] small subunit: I6G56_03940; nitrite reductase [NAD(P)H] large subunit: I6G56_03945.

Denitrification, nitrate => nitrogen (module M00529, partly present)
(1) Nitrate => Nitrite. Reaction R00798 (I6G56_13750, I6G56_22130, narH, I6G56_03935, narI), as in step 1 of module M00530.
(2) Nitrite => Nitric oxide. Nitric oxide + H2O + Ferricytochrome c <=> Nitrite + Ferrocytochrome c + H+ (R00783, EC 1.7.2.1). Catalysed by nitrite reductase (NO-forming): nirK (I6G56_20605). Alternatively: Nitric oxide + H2O + Oxidized azurin <=> Nitrite + Reduced azurin + H+ (R00785, EC 1.7.2.1). Catalysed by nitrite reductase (NO-forming): nirK.
(3) Nitric oxide => Nitrous oxide. 2 Nitric oxide + 2 Ferrocytochrome c + 2 H+ <=> Nitrous oxide + 2 Ferricytochrome c + H2O (R00294, EC 1.7.2.5). Catalysed by nitric oxide reductase subunit B: I6G56_13965.
(4) Nitrous oxide => Nitrogen. Reaction R02804. No gene is listed for this step.

Modules complete in this genome
Assimilatory nitrate reduction, nitrate => ammonia (M00531)
Dissimilatory nitrate reduction, nitrate => ammonia (M00530)
